One subsystem of AGORA2 Mycobacterium abscessus 3A 0122 S, a genome-scale metabolic model of Mycobacterium abscessus 3A 0122 S, version 2.01: 9 reactions and 14 genes.
Reactions are grouped by the subsystem they have in other AGORA2 strains.

- L-alanine + H2O + NAD+ → H+ + NADH + Ammonium + Pyruvate in the cytoplasm. L-alanine dehydrogenase (EC 1.4.1.1), encoded by 1001716.3.2794.peg.
- 2-methyl-3-oxopropanoate + L-alanine ⇌ (S)-3-aminoisobutyric acid + Pyruvate in the cytoplasm. ala-L[c]:3-oxopropanoate aminotransferase (EC 2.6.1.18), encoded by HK02_RS10625.
- L-alanine ⇌ D-alanine in the cytoplasm. Alanine Racemase (EC 5.1.1.1), encoded by 1001716.3.3454.peg.
- 2 D-alanine + ATP → ADP + D-Alanyl-D-alanine + H+ + phosphate in the cytoplasm. D-alanine--D-alanine ligase (EC 6.3.2.4), no gene assigned.
- N(omega)-(L-Arginino)succinate ⇌ L-arginine + Fumarate in the cytoplasm. Argininosuccinate Lyase (EC 4.3.2.1), encoded by 1001716.3.1933_26.peg or 1001716.3.3662_25.peg.
- L-aspartate + ATP + L-citrulline → AMP + N(omega)-(L-Arginino)succinate + H+ + Diphosphate in the cytoplasm. Argininosuccinate Synthase (EC 6.3.4.5), encoded by 1001716.3.1932_23.peg.
- L-aspartate + ATP + L-glutamine + H2O → AMP + L-asparagine + L-glutamate + H+ + Diphosphate in the cytoplasm. Asparagine Synthase (Glutamine-Hydrolysing) (EC 6.3.5.4), encoded by 1001716.3.1552_11.peg.
- L-asparagine + H2O → L-aspartate + Ammonium in the cytoplasm. L-Asparagine Amidohydrolase / Cyanoamino Acid Metabolism / Nitrogen Metabolism Ec:3.5.1.1 Ec:3.5.1.38, encoded by 1001716.3.2335_15.peg.
- 2-Oxoglutarate + L-aspartate ⇌ L-glutamate + Oxaloacetate in the cytoplasm. Aspartate Transaminase (EC 2.6.1.1), encoded by 1001716.3.3093.peg or 1001716.3.3297.peg or 1001716.3.3816.peg or 1001716.3.390.peg or 1001716.3.4371.peg or 1001716.3.5247.peg.

Genes: 1001716.3.2794.peg, 1001716.3.3454.peg, 1001716.3.1933_26.peg, 1001716.3.3662_25.peg, 1001716.3.1932_23.peg, 1001716.3.1552_11.peg, 1001716.3.3093.peg, 1001716.3.3297.peg, 1001716.3.3816.peg, 1001716.3.390.peg, 1001716.3.4371.peg, 1001716.3.5247.peg, HK02_RS10625, 1001716.3.2335_15.peg

Subsystem: Alanine and aspartate metabolism